1946066.0 (lanl/friendlyNets): Glycerolipid metabolism
Organism: Atopobium sp. UBA2090
4 reactions and 9 genes.
The model file names no subsystems; reactions are grouped by the subsystem or pathway that their identifiers have in BiGG, VMH, KEGG or MetaCyc, so a group may be only a fragment of its pathway.

1. glycerol:NAD+ 2-oxidoreductase, EC 1.1.1.6
   Glycerol + NAD <=> Glycerone + NADH + H+  (cytosol)
   Genes: QUC03011.1 or QUC04007.1

2. ATP:glycerone phosphotransferase, EC 2.7.1.29
   ATP + Glycerone => ADP + H+ + Glycerone-phosphate  (cytosol)
   Genes: QUC04300.1 or QUC03392.1 or QUC03393.1 or QUC05028.1

3. ATP:glycerol 3-phosphotransferase, EC 2.7.1.30
   ATP + Glycerol => ADP + H+ + Glycerol-3-phosphate  (cytosol)
   Genes: QUC02878.1

4. Glycerol:NAD+ oxidoreductase, EC 1.1.1.-, 1.1.1.1, 1.1.1.21
   NAD + Glycerol <=> NADH + H+ + D-Glyceraldehyde  (cytosol)
   Genes: QUC04805.1 or QUC02433.1